Xenobiotics metabolism in Escherichia coli KTE104
Subsystem of AGORA2 Escherichia coli KTE104, a genome-scale metabolic model of Escherichia coli KTE104, version 2.01. It holds 34 reactions and 46 genes.

1. 2-Aryl-2-methylmalonate carboxy-lyase (AMMCL)
   2-Aryl-2-methylmalonate + proton ⇌ 2-Arylpropionate + Carbon dioxide  (cytosol)
   Genes: WI5_RS12475 or WP_001283513.1

2. alcophosphamide:NAD+ oxidoreductase (APOR)
   Aldophosphamide + proton + Nicotinamide adenine dinucleotide - reduced ⇌ Alcophosphamide + Nicotinamide adenine dinucleotide  (cytosol)
   Genes: WP_000645188.1 or WP_001058802.1 or WP_000234743.1 or WI5_RS04145 or WP_001467879.1 or WI5_RS06180 or WI5_RS22100 or WI5_RS04360 or WI5_RS18265 or WP_001288714.1 or WP_000737365.1 or WI5_RS02025 or WP_001519241.1 or WI5_RS19155

3. 2-carboxybenzaldehyde dehydrogenase (CBZALDDH)
   Water + Nicotinamide adenine dinucleotide + o-Formylbenzoic acid ⇌ 2 proton + Nicotinamide adenine dinucleotide - reduced + Phthalate  (cytosol)
   Genes: WP_000799949.1 or WI5_RS07030 or WP_001289180.1

4. Cyclohexylamine:oxygen oxidoreductase (deaminating) (CHAOR)
   Cyclohexylamine + Water + O2 → Cyclohexanone + Hydrogen peroxide + Ammonium  (cytosol)
   Genes: WI5_RS11410 or WP_001094479.1

5. cis-3-Chloro-2-propene-1-ol:NAD+ oxidoreductase (CLPOR)
   cis-3-Chloro-2-propene-1-ol + Nicotinamide adenine dinucleotide ⇌ cis-3-Chloroallyl aldehyde + proton + Nicotinamide adenine dinucleotide - reduced  (cytosol)
   Genes: WP_000234743.1 or WP_000645188.1 or WP_001058802.1 or WI5_RS06180 or WI5_RS04145 or WP_001467879.1 or WP_001288714.1 or WI5_RS22100 or WI5_RS18265 or WI5_RS04360 or WP_001519241.1 or WI5_RS02025 or WI5_RS19155 or WP_000737365.1

6. Cephalosporin-C acetylhdrolase (CSPRNAH)
   Cephalosporin C + Water ⇌ Acetate + Deacetylcephalosporin C + proton  (cytosol)
   Genes: WP_001468019.1

7. Malonyl-CoA:3,4-dichloroaniline N-malonyltransferase (DCAMT)
   3,4-Dichloroaniline + Malonyl-CoA ⇌ N-(3,4-Dichlorophenyl)-malonamate + Coenzyme A  (cytosol)
   Genes: WI5_RS18335 or WP_000187877.1

8. Dichloromethane chloride-lyase (chloride-hydrolysing) (DCMTHCL)
   Dichloromethane + Water ⇌ 2 Hydrochloric Acid + formaldehyde  (cytosol)
   Genes: WP_000281682.1 or WI5_RS08960 or WI5_RS05130

9. formaldehyde:NAD+ oxidoreductase (mycothiol-formylating) (FALDOR)
   formaldehyde + Mycothiol + Nicotinamide adenine dinucleotide ⇌ proton + Nicotinamide adenine dinucleotide - reduced + S-Formylmycothiol  (cytosol)
   Genes: WP_001289180.1 or WP_000799949.1 or WI5_RS07030

10. 5,6-dihydro-5-fluorouracil amidohydrolase (DHFUAH)
   5,6-Dihydro-5-fluorouracil + Water ⇌ alpha-Fluoro-beta-ureidopropionic acid + proton  (cytosol)
   Genes: WI5_RS14865 or WI5_RS22760 or WI5_RS02605

11. 5-deoxy-5-fluorocytidine aminohydrolase (DOFCAH)
   5-Deoxy-5-fluorocytidine + Water + proton ⇌ 5-Deoxy-5-fluorouridine + Ammonium  (cytosol)
   Genes: WI5_RS00365

12. N-Formimino-L-aspartate iminohydrolase (FASPIH)
   Water + N-Formimino-L-aspartate ⇌ N-Formyl-L-aspartate + Ammonium  (cytosol)
   Genes: WI5_RS00435

13. ATP:5-fluorodeoxyuridine 5-phosphotransferase (FDOUPT)
   5-Fluorodeoxyuridine + ATP ⇌ 5-Fluorodeoxyuridine monophosphate + ADP  (cytosol)
   Genes: WP_001173653.1

14. ATP:5-fluorouridine 5-phosphotransferase (FUDNPT)
   5-Fluorouridine + ATP ⇌ 5-Fluorouridine monophosphate + ADP  (cytosol)
   Genes: WI5_RS10475 or WP_000808353.1

15. 5-fluorouridine monophosphate:diphosphate phospho-alpha-D-ribosyl-transferase (FUMNPRT)
   5-Fluorouracil + proton + 5-Phospho-alpha-D-ribose 1-diphosphate ⇌ 5-Fluorouridine monophosphate + Diphosphate  (cytosol)
   Genes: WI5_RS12890 or WP_000334221.1

16. ATP:guanidinoethyyl-methyl-phosphate phosphotransferase (GEMPPT)
   ATP + Guanidinoethyl methyl phosphate ⇌ ADP + proton + N-Phosphoguanidinoethyl methyl phosphate  (cytosol)
   Genes: WI5_RS11780 or WP_001467886.1

17. 4-Hydroxybenzoylformate carboxy-lyase (HBZLFCL)
   4-Hydroxybenzoylformate + proton ⇌ 4-Hydroxybenzaldehyde (iJN746) + Carbon dioxide  (cytosol)
   Genes: WI5_RS25440

18. Trichloroethanol:NAD+ Oxidoreductase (HMR_7038), EC 1.1.1.1
   Chloral Hydrate + proton + Nicotinamide adenine dinucleotide - reduced → Trichloroethanol + Water + Nicotinamide adenine dinucleotide  (cytosol)
   Genes: WI5_RS06180 or WI5_RS04145 or WP_001467879.1 or WP_000234743.1 or WP_001058802.1 or WP_000645188.1 or WP_001519241.1 or WI5_RS19155 or WI5_RS02025 or WP_000737365.1 or WP_001288714.1 or WI5_RS18265 or WI5_RS04360 or WI5_RS22100

19. 4-Hydroxymethylsalicylaldehyde: NAD+ Oxidoreductase (HMSALDOR)
   2-Hydroxy-4-hydroxymethyl-benzaldehyde + Water + Nicotinamide adenine dinucleotide ⇌ 4-Hydroxymethylsalicylate + 2 proton + Nicotinamide adenine dinucleotide - reduced  (cytosol)
   Genes: WP_001289180.1 or WP_000799949.1 or WI5_RS07030

20. 1-Hydroxy-2-naphthaldehyde: NAD+ Oxidoreductase (HNALDOR)
   1-Hydroxy-2-naphthaldehyde + Water + Nicotinamide adenine dinucleotide ⇌ 1-Hydroxy-2-naphthoate + 2 proton + Nicotinamide adenine dinucleotide - reduced  (cytosol)
   Genes: WI5_RS07030 or WP_000799949.1 or WP_001289180.1

21. 2-hydroxy-6-oxocyclohexane-1-carbonyl-CoA hydrolase (decyclizing) (HOCHCCOAH)
   6-Oxo-2-hydroxycyclohexane-1-carboxyl-CoA + Water ⇌ 3-Hydroxypimelyl-CoA + proton  (cytosol)
   Genes: WI5_RS04285 or WI5_RS13655

22. 4-hydroxy-5-phenyltetrahydro-1,3-oxazin-2-one:NAD+ oxidoreductase (HPTHOOR)
   4-Hydroxy-5-phenyltetrahydro-1,3-oxazin-2-one + Nicotinamide adenine dinucleotide ⇌ 5-Phenyl-1,3-oxazinane-2,4-dione + proton + Nicotinamide adenine dinucleotide - reduced  (cytosol)
   Genes: WI5_RS04145 or WP_001467879.1 or WI5_RS06180 or WP_000645188.1 or WP_001058802.1 or WP_000234743.1 or WP_000737365.1 or WI5_RS02025 or WP_001519241.1 or WI5_RS19155 or WI5_RS22100 or WI5_RS18265 or WI5_RS04360 or WP_001288714.1

23. 3-Isopropylbut-3-enoyl-CoA thioesterase (IPBET)
   3-Isopropylbut-3-enoyl-CoA + Water ⇌ 3-Isopropylbut-3-enoic acid + Coenzyme A + 2 proton  (cytosol)
   Genes: WI5_RS04285 or WI5_RS13655

24. 2-Ketocyclohexane-1-carboxyl-CoA Hydrolase (KCHCCOAH)
   2-Oxocyclohexane-1-carbonyl-CoA + Water ⇌ 2 proton + Pimeloyl-CoA  (cytosol)
   Genes: WI5_RS13655 or WI5_RS04285

25. ATP:5-methyldeoxycytidine-5-phosphate phosphotransferase (MDOCPPT)
   ATP + Deoxy-5-methylcytidylate ⇌ 5-Methyldeoxycytidine diphosphate + ADP  (cytosol)
   Genes: WP_000224573.1

26. 3-Methylsalicylaldehyde: NAD+ Oxidoreductase (MSALDOR)
   Water + 2-Hydroxy-3-methylbenzaldehyde + Nicotinamide adenine dinucleotide ⇌ 3-Methylsalicylate + 2 proton + Nicotinamide adenine dinucleotide - reduced  (cytosol)
   Genes: WI5_RS07030 or WP_000799949.1 or WP_001289180.1

27. 1-Naphthaldehyde: NAD+ Oxidoreductase (NPTHALDOR)
   1-Naphthaldehyde + Water + Nicotinamide adenine dinucleotide ⇌ alpha-Naphthoic acid + 2 proton + Nicotinamide adenine dinucleotide - reduced  (cytosol)
   Genes: WP_000799949.1 or WP_001289180.1 or WI5_RS07030

28. 2-Naphthaldehyde: NAD+ Oxidoreductase (NPTHLTOR)
   2-Naphthaldehyde + Water + Nicotinamide adenine dinucleotide ⇌ beta-Naphthoic acid + 2 proton + Nicotinamide adenine dinucleotide - reduced  (cytosol)
   Genes: WP_000799949.1 or WI5_RS07030 or WP_001289180.1

29. Penicillin hydrolase (PCNH)
   Water + Penicillin ⇌ proton + Penicilloic acid  (cytosol)
   Genes: WI5_RS14865 or WI5_RS22760 or WI5_RS02605

30. Penicillin G Hydrolase (PNCLNH)
   Water + Penicillin G → Benzylpenicilloic acid + proton  (cytosol)
   Genes: WI5_RS02605 or WI5_RS22760 or WI5_RS14865

31. 2-phenyl-1,3-propanediol monocarbamate:NAD+ oxidoreductase (PPDMCOR)
   2-Phenyl-1,3-propanediol monocarbamate + Nicotinamide adenine dinucleotide ⇌ 3-Carbamoyl-2-phenylpropionaldehyde + proton + Nicotinamide adenine dinucleotide - reduced  (cytosol)
   Genes: WI5_RS06180 or WP_001467879.1 or WI5_RS04145 or WP_000234743.1 or WP_001058802.1 or WP_000645188.1 or WI5_RS02025 or WP_001519241.1 or WI5_RS19155 or WP_000737365.1 or WP_001288714.1 or WI5_RS18265 or WI5_RS04360 or WI5_RS22100

32. trans-3-Chloro-2-propene-1-ol:NAD+ oxidoreductase (TCLPOR)
   Nicotinamide adenine dinucleotide + trans-3-Chloro-2-propene-1-ol ⇌ proton + Nicotinamide adenine dinucleotide - reduced + trans-3-Chloroallyl aldehyde  (cytosol)
   Genes: WI5_RS06180 or WP_001467879.1 or WI5_RS04145 or WP_000234743.1 or WP_001058802.1 or WP_000645188.1 or WP_001519241.1 or WI5_RS19155 or WI5_RS02025 or WP_000737365.1 or WP_001288714.1 or WI5_RS04360 or WI5_RS18265 or WI5_RS22100

33. 6-thioinosine 5-monophosphate:NAD+ oxidoreductase (TIMNPOR)
   6-Thioinosine 5-monophosphate + Water + Nicotinamide adenine dinucleotide ⇌ 6-Thioxanthine 5-monophosphate + proton + Nicotinamide adenine dinucleotide - reduced  (cytosol)
   Genes: WP_001296289.1

34. ATP:viomycin O-phosphotransferase (VMCNPT)
   ATP + Viomycin ⇌ ADP + proton + O-Phosphoviomycin  (cytosol)
   Genes: WI5_RS03285 or WP_000002899.1